Nicotinate and nicotinamide metabolism in Yarrowia lipolytica
Subsystem of v4.1.2 (Halion1/dFBA-Y.lipo), a genome-scale metabolic model of Yarrowia lipolytica. It holds 30 reactions and 20 genes.

1. 5'-nucleotidase (CMP) (y000076), EC 3.1.3.-
   CMP + H2O -> cytidine + phosphate  (cytoplasm)
   Genes: YALI0F26785g
   Evidence: PMID 11934891, 23670538
   Note: Reaction included due to orthology and bidirectional BLAST with S. cerevisiae gene, added by getModelFromHomology

2. 5'-nucleotidase (IMP) (y000077), EC 3.1.3.99
   H2O + IMP -> inosine + phosphate  (cytoplasm)
   Genes: YALI0E11913g
   Evidence: PMID 12735798
   Note: Reaction included due to orthology and bidirectional BLAST with S. cerevisiae gene, added by getModelFromHomology

3. inosine phosphorylase (y000951), EC 2.4.2.1
   inosine + phosphate <-> alpha-D-ribose 1-phosphate + hypoxanthine  (cytoplasm)
   Genes: YALI0F30129g
   Evidence: PMID 23670538
   Note: Reaction included due to orthology and bidirectional BLAST with S. cerevisiae gene, added by getModelFromHomology

4. guanosine phosphorylase (y000949), EC 2.4.2.1
   guanosine + phosphate <-> alpha-D-ribose 1-phosphate + guanine  (cytoplasm)
   Genes: YALI0F30129g
   Evidence: PMID 23670538
   Note: Reaction included due to orthology and bidirectional BLAST with S. cerevisiae gene, added by getModelFromHomology

5. purine-nucleoside phosphorylase (nicotinate) (y200010), EC 2.4.2.1
   phosphate + nicotinate D-ribonucleoside <-> alpha-D-ribose 1-phosphate + H+ + nicotinate  (cytoplasm)
   Genes: YALI0F30129g
   Note: Reaction curated by previous model reconstruction (iNL895, iYL619_PCP, etc.)

6. NAPRtase (y000774), EC 6.3.4.21
   H+ + nicotinate + PRPP -> diphosphate + nicotinic acid D-ribonucleotide  (cytoplasm)
   Genes: YALI0B00220g
   Note: Reaction included due to orthology and bidirectional BLAST with S. cerevisiae gene, added by getModelFromHomology

7. nicotinate-nucleotide adenylyltransferase (y000785), EC 2.7.7.1, 2.7.7.18
   ATP + H+ + nicotinic acid D-ribonucleotide -> deamido-NAD(+) + diphosphate  (cytoplasm)
   Genes: YALI0E25652g
   Evidence: PMID 15078171
   Note: Reaction included due to orthology and bidirectional BLAST with S. cerevisiae gene, added by getModelFromHomology

8. NAD synthase (y000768), EC 6.3.5.1
   ATP + deamido-NAD(+) + H2O + L-glutamine -> AMP + diphosphate + H+ + L-glutamate + NAD  (cytoplasm)
   Genes: YALI0A20108g
   Evidence: PMID 12771147
   Note: Reaction included due to orthology and bidirectional BLAST with S. cerevisiae gene, added by getModelFromHomology

9. 5'-nucleotidase (UMP) (y000078), EC 3.1.3.-
   H2O + UMP -> phosphate + uridine  (cytoplasm)
   Genes: YALI0F26785g
   Evidence: PMID 11934891, 23670538
   Note: Reaction included due to orthology and bidirectional BLAST with S. cerevisiae gene, added by getModelFromHomology

10. uridine hydrolase (y004045), EC 3.2.2.3
   H2O + uridine -> D-ribose + uracil  (cytoplasm)
   Genes: YALI0F03597g
   Evidence: PMID 23670538
   Note: Reaction included due to orthology and bidirectional BLAST with S. cerevisiae gene, added by getModelFromHomology

11. NAD diphosphatase (y000764), EC 3.6.1.22
   H2O + NAD -> AMP + 2 H+ + NMN  (peroxisome)
   Genes: YALI0F08283g
   Note: Reaction included due to orthology with S. cerevisiae gene, added by getModelFromHomology

12. NAD kinase (y000765), EC 2.7.1.23, 2.7.1.86
   ATP + NAD -> ADP + H+ + NADP(+)  (cytoplasm)
   Genes: YALI0E23991g or YALI0E27874g
   Evidence: PMID 15978040

13. succinate-semialdehyde dehydrogenase (NADP) (y001023), EC 1.2.1.16
   H2O + NADP(+) + succinic semialdehyde -> 2 H+ + NADPH + succinate  (cytoplasm)
   Genes: YALI0F26191g
   Evidence: PMID 11031268
   Note: Reaction included due to bidirectional BLAST with S. cerevisiae gene, added by getModelFromHomology

14. NAD kinase (y000766), EC 2.7.1.23, 2.7.1.86
   ATP + NAD -> ADP + H+ + NADP(+)  (mitochondrion)
   Genes: YALI0E17963g or YALI0E23991g or YALI0E27874g
   Evidence: PMID 15978040

15. NAD nucleosidase nuclear (y000767), EC 3.5.1.-
   H2O + NAD -> ADP-ribose + H+ + nicotinamide  (nucleus)
   Genes: YALI0C23034g or YALI0F11583g
   Evidence: PMID 17482543
   Note: Reaction included due to orthology and bidirectional BLAST with S. cerevisiae gene, added by getModelFromHomology

16. NAD synthase (y000769), EC 6.3.5.1
   ATP + deamido-NAD(+) + H2O + L-glutamine <-> AMP + diphosphate + H+ + L-glutamate + NAD  (nucleus)
   Genes: YALI0A20108g
   Evidence: PMID 12771147
   Note: Reaction included due to orthology and bidirectional BLAST with S. cerevisiae gene, added by getModelFromHomology

17. NADH kinase (y000771), EC 2.7.1.23, 2.7.1.86
   ATP + NADH -> ADP + H+ + NADPH  (cytoplasm)
   Genes: YALI0E23991g or YALI0E27874g
   Evidence: PMID 15978040

18. NADH kinase mitochondrial (y000772), EC 2.7.1.23, 2.7.1.86
   ATP + NADH -> ADP + H+ + NADPH  (mitochondrion)
   Genes: YALI0E17963g or YALI0E23991g or YALI0E27874g
   Evidence: PMID 15978040

19. NAPRtase (y000775), EC 6.3.4.21
   H+ + nicotinate + PRPP -> diphosphate + nicotinic acid D-ribonucleotide  (mitochondrion)
   Genes: YALI0B00220g
   Note: Reaction included due to orthology and bidirectional BLAST with S. cerevisiae gene, added by getModelFromHomology

20. nicotinamide-nucleotide adenylyltransferase (y000784), EC 2.7.7.1, 2.7.7.18
   ATP + H+ + NMN -> diphosphate + NAD  (nucleus)
   Genes: YALI0E25652g
   Evidence: PMID 15078171
   Note: Reaction included due to orthology and bidirectional BLAST with S. cerevisiae gene, added by getModelFromHomology

21. nicotinate-nucleotide diphosphorylase (carboxylating) (y000786), EC 2.4.2.19
   2 H+ + PRPP + quinolinate -> carbon dioxide + diphosphate + nicotinic acid D-ribonucleotide  (cytoplasm)
   Genes: YALI0E07073g
   Note: Reaction included due to bidirectional BLAST with S. cerevisiae gene, added by getModelFromHomology

22. nicotinate-nucleotide diphosphorylase (carboxylating) (y000787), EC 2.4.2.19
   2 H+ + PRPP + quinolinate -> carbon dioxide + diphosphate + nicotinic acid D-ribonucleotide  (mitochondrion)
   Genes: YALI0E07073g
   Note: Reaction included due to bidirectional BLAST with S. cerevisiae gene, added by getModelFromHomology

23. guanosine phosphorylase (y000950), EC 2.4.2.1
   guanosine + phosphate <-> alpha-D-ribose 1-phosphate + guanine  (mitochondrion)
   Genes: YALI0F30129g
   Evidence: PMID 23670538
   Note: Reaction included due to orthology and bidirectional BLAST with S. cerevisiae gene, added by getModelFromHomology

24. nicotinamidase (y000781), EC 3.5.1.19
   H2O + nicotinamide -> ammonium + nicotinate  (cytoplasm)
   Genes: YALI0A21153g
   Note: Reaction included due to orthology and bidirectional BLAST with S. cerevisiae gene, added by getModelFromHomology

25. nicotinamide-nucleotide adenylyltransferase (y000783), EC 2.7.7.1, 2.7.7.18
   ATP + H+ + NMN -> diphosphate + NAD  (cytoplasm)
   Genes: YALI0E25652g
   Evidence: PMID 15078171
   Note: Reaction included due to orthology and bidirectional BLAST with S. cerevisiae gene, added by getModelFromHomology

26. purine-nucleoside phosphorylase (y000943), EC 2.4.2.1, 2.4.2.28, 3.2.2.3
   nicotinamide ribose + phosphate -> alpha-D-ribose 1-phosphate + H+ + nicotinamide  (cytoplasm)
   Genes: YALI0F03597g and YALI0B13420g and YALI0F30129g
   Evidence: PMID 17482543
   Note: Reaction included due to orthology and bidirectional BLAST with S. cerevisiae gene, added by getModelFromHomology

27. ribosylnicotinamide kinase (y000983), EC 2.7.1.173, 2.7.1.22
   ATP + nicotinamide ribose -> ADP + H+ + NMN  (cytoplasm)
   Genes: YALI0B14729g
   Evidence: PMID 15137942
   Note: Reaction included due to orthology with S. cerevisiae gene, added by getModelFromHomology

28. nucleotidase (NMN) (y200011), EC 3.1.3.5
   H2O + NMN -> nicotinamide ribose + phosphate  (cytoplasm)
   Genes: YALI0A08217g or YALI0C19866g
   Note: Reaction curated by previous model reconstruction (iNL895, iYL619_PCP, etc.)

29. nucleotidase (nicotinate D-ribonucleotide) (y200012), EC 3.1.3.5
   H2O + nicotinate D-ribonucleotide -> phosphate + nicotinate D-ribonucleoside  (cytoplasm)
   Genes: YALI0A08217g or YALI0C19866g
   Note: Reaction curated by previous model reconstruction (iNL895, iYL619_PCP, etc.)

30. nicotinate riboside kinase (y200013), EC 2.7.1.22
   ATP + nicotinate D-ribonucleoside -> ADP + H+ + nicotinate D-ribonucleotide  (cytoplasm)
   Genes: YALI0B14729g
   Note: Reaction curated by previous model reconstruction (iNL895, iYL619_PCP, etc.)

Genes: YALI0F26785g, YALI0E11913g, YALI0F08283g, YALI0E23991g, YALI0E27874g, YALI0E17963g, YALI0C23034g, YALI0F11583g, YALI0A20108g, YALI0B00220g, YALI0A21153g, YALI0E25652g, YALI0E07073g, YALI0F03597g, YALI0B13420g, YALI0F30129g, YALI0B14729g, YALI0F26191g, YALI0A08217g, YALI0C19866g